One subsystem of 626522.3 (emmamglass/bacterialvaginosis_interactions), a genome-scale metabolic model of Alloprevotella tannerae ATCC 51259: 62 reactions and 46 genes.
The model file names no subsystems; reactions are grouped by the subsystem or pathway that their identifiers have in BiGG, VMH, KEGG or MetaCyc, so a group may be only a fragment of its pathway.
Identifiers like eel:EUBELI_01147 are KEGG genes, often of other species, which seem to stand in for this genome's matching genes.

1. Cytidylate Kinase, EC 2.7.4.14, 2.7.4.25
   CMP + ATP + H+ <=> CDP + ADP  (cytosol)
   Genes: eel:EUBELI_01147 or pfus:ADJ77_07735

2. ATP:CDP phosphotransferase, EC 2.7.4.6
   ATP + CDP <=> ADP + CTP  (cytosol)
   Genes: alq:C7Y71_000280 or bth:BT_3925

3. 2'-Deoxycytidine diphosphate:oxidized-thioredoxin 2'-oxidoreductase, EC 1.17.4.1
   CDP + trdrd <=> H2O + dCDP + trdox  (cytosol)
   Genes: tfo:BFO_2081 or erm:EYR00_05710 or tfo:BFO_2082 or pdt:Prede_2712

4. Cytidylate Kinase, EC 2.7.4.14, 2.7.4.25
   dCMP + ATP + H+ <=> dCDP + ADP  (cytosol)
   Genes: eel:EUBELI_01147 or pfus:ADJ77_07735

5. Dcdp Phosphotransferase, EC 2.7.4.6
   ATP + dCDP <=> dCTP + ADP  (cytosol)
   Genes: alq:C7Y71_000280 or bth:BT_3925

6. dCTP:cytidine 5'-phosphotransferase, EC 2.7.1.48
   dCTP + Cytidine <=> CMP + H+ + dCDP  (cytosol)
   Genes: alq:C7Y71_008060 or alq:C7Y71_000765

7. dCTP:uridine 5'-phosphotransferase, EC 2.7.1.48
   Uridine + dCTP <=> H+ + UMP + dCDP  (cytosol)
   Genes: alq:C7Y71_008060 or alq:C7Y71_000765

8. Ump Kinase, EC 2.7.4.14, 2.7.4.22, 2.7.4.4
   UMP + ATP + H+ <=> UDP + ADP  (cytosol)
   Genes: alq:C7Y71_011415 or eel:EUBELI_01147 or pfus:ADJ77_07735

9. ITP:uridine 5'-phosphotransferase, EC 2.7.1.48
   ITP + Uridine <=> H+ + IDP + UMP  (cytosol)
   Genes: alq:C7Y71_008060 or alq:C7Y71_000765

10. ITP:cytidine 5'-phosphotransferase, EC 2.7.1.48
   ITP + Cytidine <=> CMP + H+ + IDP  (cytosol)
   Genes: alq:C7Y71_008060 or alq:C7Y71_000765

11. dUTP:uridine 5'-phosphotransferase, EC 2.7.1.48
   Uridine + dUTP <=> H+ + UMP + dUDP  (cytosol)
   Genes: alq:C7Y71_008060 or alq:C7Y71_000765

12. dGTP:uridine 5'-phosphotransferase, EC 2.7.1.48
   dGTP + Uridine <=> H+ + UMP + dGDP  (cytosol)
   Genes: alq:C7Y71_008060 or alq:C7Y71_000765

13. GTP:uridine 5'-phosphotransferase, EC 2.7.1.48
   GTP + Uridine <=> GDP + H+ + UMP  (cytosol)
   Genes: alq:C7Y71_008060 or alq:C7Y71_000765

14. UTP:uridine 5'-phosphotransferase, EC 2.7.1.48
   UTP + Uridine <=> UDP + H+ + UMP  (cytosol)
   Genes: alq:C7Y71_008060 or alq:C7Y71_000765

15. dTTP:uridine 5'-phosphotransferase, EC 2.7.1.48
   Uridine + TTP <=> H+ + UMP + dTDP  (cytosol)
   Genes: alq:C7Y71_008060 or alq:C7Y71_000765

16. ATP:uridine 5'-phosphotransferase, EC 2.7.1.48
   ATP + Uridine <=> ADP + H+ + UMP  (cytosol)
   Genes: alq:C7Y71_008060 or alq:C7Y71_000765

17. dATP:uridine 5'-phosphotransferase, EC 2.7.1.48
   dATP + Uridine <=> H+ + UMP + dADP  (cytosol)
   Genes: alq:C7Y71_008060 or alq:C7Y71_000765

18. Rxnqt-4150, EC 3.1.3.5
   H2O + UMP => Phosphate + Uridine  (cytosol)
   Genes: pdi:BDI_1439 or bthv:CQJ30_17140 or alq:C7Y71_005265

19. Cytidine Deaminase, EC 3.5.4.5
   Cytidine + H2O + H+ <=> Uridine + NH3  (cytosol)
   Genes: alq:C7Y71_011475

20. Uridine:Phosphate Alpha-D-Ribosyltransferase, EC 2.4.2.2, 2.4.2.3
   Phosphate + Uridine <=> Uracil + Ribose 1-phosphate  (cytosol)
   Genes: alq:C7Y71_001225

21. 5,6-Dihydrouracil:NAD+ oxidoreductase, EC 1.3.1.1
   Hydrouracil + NAD <=> Uracil + NADH + H+  (cytosol)
   Genes: cpor:BED41_04860

22. deoxyuridine:orthophosphate 2-deoxy-D-ribosyltransferase, EC 2.4.2.1, 2.4.2.23, 2.4.2.3
   Phosphate + Deoxyuridine <=> Uracil + deoxyribose-1-phosphate  (cytosol)
   Genes: alq:C7Y71_005190 or alq:C7Y71_001225

23. UMP diphosphorylase, EC 2.4.2.9
   Uracil + PRPP => PPi + H+ + UMP  (cytosol)
   Genes: alq:C7Y71_006255

24. dATP:cytidine 5'-phosphotransferase, EC 2.7.1.48
   dATP + Cytidine <=> CMP + H+ + dADP  (cytosol)
   Genes: alq:C7Y71_008060 or alq:C7Y71_000765

25. Dtdp Phosphotransferase, EC 2.7.4.6
   dTDP + ATP <=> TTP + ADP  (cytosol)
   Genes: alq:C7Y71_000280 or bth:BT_3925

26. dTTP:cytidine 5'-phosphotransferase, EC 2.7.1.48
   TTP + Cytidine <=> CMP + H+ + dTDP  (cytosol)
   Genes: alq:C7Y71_008060 or alq:C7Y71_000765

27. dGTP:cytidine 5'-phosphotransferase, EC 2.7.1.48
   dGTP + Cytidine <=> CMP + H+ + dGDP  (cytosol)
   Genes: alq:C7Y71_008060 or alq:C7Y71_000765

28. Dudp Phosphotransferase, EC 2.7.4.6
   dUDP + ATP <=> dUTP + ADP  (cytosol)
   Genes: alq:C7Y71_000280 or bth:BT_3925

29. Dutp Pyrophosphatase, EC 3.6.1.19, 3.6.1.23
   H2O + dUTP => PPi + 2 H+ + dUMP  (cytosol)
   Genes: alq:C7Y71_006230 or alq:C7Y71_006180 or bvu:BVU_2575

30. ATP:deoxyuridine 5'-phosphotransferase, EC 2.7.1.21
   ATP + Deoxyuridine <=> dUMP + ADP + H+  (cytosol)
   Genes: pro:HMPREF0669_01139 or bvu:BVU_1836

31. 5'-Nucleotidase (Dump), EC 3.1.3.5
   H2O + dUMP => Phosphate + Deoxyuridine  (cytosol)
   Genes: pdi:BDI_1439 or bthv:CQJ30_17140 or alq:C7Y71_005265

32. Deoxycytidine aminohydrolase, EC 3.5.4.14, 3.5.4.5
   Deoxycytidine + H2O + H+ <=> NH3 + Deoxyuridine  (cytosol)
   Genes: alq:C7Y71_011475

33. 5,10-Methylenetetrahydrofolate:dUMP C-methyltransferase, EC 2.1.1.45
   5-10-Methylenetetrahydrofolate + dUMP => dTMP + Dihydrofolate  (cytosol)
   Genes: bhl:Bache_3297

34. ATP:thymidine 5'-phosphotransferase, EC 2.7.1.21
   Thymidine + ATP <=> dTMP + ADP + H+  (cytosol)
   Genes: pro:HMPREF0669_01139 or bvu:BVU_1836

35. 5'-nucleotidase (dTMP), EC 3.1.3.35, 3.1.3.5
   H2O + dTMP => Phosphate + Thymidine  (cytosol)
   Genes: pdi:BDI_1439 or bthv:CQJ30_17140 or alq:C7Y71_005265

36. Dcmp Aminohydrolase, EC 3.5.4.12
   H2O + H+ + dCMP <=> NH3 + dUMP  (cytosol)
   Genes: alq:C7Y71_002825

37. dUTP:cytidine 5'-phosphotransferase, EC 2.7.1.48
   dUTP + Cytidine <=> CMP + H+ + dUDP  (cytosol)
   Genes: alq:C7Y71_008060 or alq:C7Y71_000765

38. 2'-Deoxyuridine 5'-diphosphate:oxidized-thioredoxin, EC 1.17.4.1
   UDP + trdrd <=> H2O + dUDP + trdox  (cytosol)
   Genes: tfo:BFO_2081 or erm:EYR00_05710 or tfo:BFO_2082 or pdt:Prede_2712

39. Thioredoxin Reductase (Nadph), EC 1.6.4.5, 1.8.1.9
   trdox + NADPH + H+ <=> trdrd + NADP  (cytosol)
   Genes: sfu:Sfum_3874 or mhad:B586_16720 or alq:C7Y71_000760 or emt:CPZ25_015905 or rha:RHA1_ro08878 or tel:tll1924

40. ATP:UDP phosphotransferase, EC 2.7.4.6
   ATP + UDP <=> ADP + UTP  (cytosol)
   Genes: alq:C7Y71_000280 or bth:BT_3925

41. CTP synthase, EC 6.3.4.2
   L-Glutamine + UTP + H2O + ATP => Phosphate + L-Glutamate + ADP + CTP + 2 H+  (cytosol)
   Genes: bsa:Bacsa_0766

42. Utp:Ammonia Ligase (Adp-Forming), EC 6.3.4.2
   ATP + NH3 + UTP => ADP + Phosphate + CTP + 2 H+  (cytosol)
   Genes: bsa:Bacsa_0766

43. UTP:cytidine 5'-phosphotransferase, EC 2.7.1.48
   UTP + Cytidine <=> UDP + CMP + H+  (cytosol)
   Genes: alq:C7Y71_008060 or alq:C7Y71_000765

44. Atp:2'-Deoxy-5-Hydroxymethylcytidine-5'-Diphosphate Phosphotransferase, EC 2.7.4.6
   2'-Deoxy-5-hydroxymethylcytidine-5'-diphosphate + ATP <=> 2'-Deoxy-5-hydroxymethylcytidine-5'-triphosphate + ADP  (cytosol)
   Genes: alq:C7Y71_000280 or bth:BT_3925

45. CARBPSYN-RXN, EC 6.3.5.5
   H2CO3 + H2O + 2 ATP + L-Glutamine => Carbamoylphosphate + 2 ADP + Phosphate + L-Glutamate + 2 H+  (cytosol)
   Genes: bcel:BcellWH2_05274 or alq:C7Y71_001485 or haxi:HAALTHF_04080n

46. ASPCARBTRANS-RXN, EC 2.1.3.2
   L-Aspartate + Carbamoylphosphate => Phosphate + H+ + N-Carbamoyl-L-aspartate  (cytosol)
   Genes: pru:PRU_0637 or alq:C7Y71_010845

47. Dihydroorotase, EC 3.5.2.3
   N-Carbamoyl-L-aspartate + H+ <=> S-Dihydroorotate + H2O  (cytosol)
   Genes: alq:C7Y71_011525

48. (S)-Dihydroorotate:Nad+ Oxidoreductase, EC 1.3.1.14, 1.3.3.2
   NAD + S-Dihydroorotate <=> Orotate + NADH + H+  (cytosol)
   Genes: pro:HMPREF0669_00387 or tsu:Tresu_2513

49. OPRT, EC 2.4.2.10
   PPi + H+ + Orotidylic acid <=> PRPP + Orotate  (cytosol)
   Genes: bun:Bun01g_03100

50. 5,6-Dihydrothymine:NAD+ oxidoreductase, EC 1.3.1.1
   Dihydrothymine + NAD <=> Thymine + NADH + H+  (cytosol)
   Genes: cpor:BED41_04860

51. 5-Methylcytosine aminohydrolase, EC 3.5.4.1
   5-Methylcytosine + H2O + H+ <=> Thymine + NH3  (cytosol)
   Genes: loki:Lokiarch_40350

52. 5'-Nucleotidase (Dcmp), EC 3.1.3.-, 3.1.3.5
   H2O + dCMP => Phosphate + Deoxycytidine  (cytosol)
   Genes: pdi:BDI_1439 or bthv:CQJ30_17140 or alq:C7Y71_005265

53. Cytidine-5'-Monophosphate Phosphohydrolase, EC 3.1.3.5, 3.1.3.91
   H2O + CMP => Phosphate + Cytidine  (cytosol)
   Genes: pdi:BDI_1439 or bthv:CQJ30_17140 or alq:C7Y71_005265

54. ATP:cytidine 5'-phosphotransferase, EC 2.7.1.-, 2.7.1.213, 2.7.1.48
   ATP + Cytidine <=> ADP + CMP + H+  (cytosol)
   Genes: alq:C7Y71_008060 or alq:C7Y71_000765

55. GTP:cytidine 5'-phosphotransferase, EC 2.7.1.-, 2.7.1.48
   GTP + Cytidine <=> GDP + CMP + H+  (cytosol)
   Genes: alq:C7Y71_008060 or alq:C7Y71_000765

56. ODCase, EC 4.1.1.23
   Orotidylic acid + H+ => CO2 + UMP  (cytosol)
   Genes: alq:C7Y71_001475

57. 2',3'-Cyclic UMP 3'-nucleotidohydrolase, EC 3.1.4.16
   2',3'-Cyclic UMP + H2O <=> 3'-UMP + H+  (cytosol)
   Genes: bthv:CQJ30_17140 or bsa:Bacsa_0854

58. 3'-nucleotidase (3'-UMP), EC 3.1.3.6
   H2O + 3'-UMP => Phosphate + Uridine  (cytosol)
   Genes: bthv:CQJ30_17140 or bsa:Bacsa_0854

59. 2',3'-Cyclic CMP 3'-nucleotidohydrolase, EC 3.1.4.16
   2',3'-Cyclic CMP + H2O <=> 3'-CMP + H+  (cytosol)
   Genes: bthv:CQJ30_17140 or bsa:Bacsa_0854

60. 3'-nucleotidase (3'-cMP), EC 3.1.3.6
   H2O + 3'-CMP => Phosphate + Cytidine  (cytosol)
   Genes: bthv:CQJ30_17140 or bsa:Bacsa_0854

61. Cytosine aminohydrolase, EC 3.5.4.1
   Cytosine + H2O + H+ => NH3 + Uracil  (cytosol)
   Genes: loki:Lokiarch_40350

62. 3-Hydroxypropionate:Nadp+ Oxidoreductase, EC 1.1.1.-, 1.1.1.298
   Hydracrylic acid + NADP <=> 3-Oxopropanoate + NADPH + H+  (cytosol)
   Genes: kphy:AOZ06_11020

Subsystem: Pyrimidine metabolism